Terpenoid backbone biosynthesis in an organism or community that the file does not name
Subsystem of MegaModel for ASV00001 from 2 GCFs (ModelSEED/ProjectNotebooks), a genome-scale metabolic model of an organism or community that the file does not name. It holds 6 reactions and 4 genes.
The model file names no subsystems; reactions are grouped by the subsystem or pathway that their identifiers have in BiGG, VMH, KEGG or MetaCyc, so a group may be only a fragment of its pathway.

- 1-hydroxy-2-methyl-2-(E)-butenyl 4-diphosphate + H+ + NADPH ⇌ Dimethylallyl diphosphate + H2O + NADP+ in the cytosol. 4-hydroxy-3-methylbut-2-enyl diphosphate reductase (NADP), reversible (EC 1.17.1.2), encoded by ADH70_RS04290 or ADH70_RS04285.
- 1-deoxy-D-xylulose 5-phosphate + H+ + NADPH ⇌ 2-C-methyl-D-erythritol 4-phosphate + NADP+ in the cytosol. 1-deoxy-D-xylulose reductoisomerase, reversible (EC 1.1.1.267), encoded by ADH70_RS03050.
- 1-hydroxy-2-methyl-2-(E)-butenyl 4-diphosphate + H+ + NADPH → H2O + Isopentenyl diphosphate + NADP+ in the cytosol. isopentenyl-diphosphateNAD(P)+ oxidoreductase (EC 1.17.1.2), encoded by ADH70_RS04290 or ADH70_RS04285.
- 2-trans,6-trans,10-trans-geranylgeranyl diphosphate(3-) + Isopentenyl diphosphate → all-trans-Pentaprenyl diphosphate + Diphosphate in the cytosol. geranylgeranyltranstransferase (EC 2.5.1.81), encoded by ADH70_RS04345.
- Isopentenyl diphosphate + all-trans-Pentaprenyl diphosphate → all-trans-Hexaprenyl diphosphate + Diphosphate in the cytosol. trans-pentaprenyltranstransferase (EC 2.5.1.90), encoded by ADH70_RS04345.
- all-trans-Heptaprenyl diphosphate + Isopentenyl diphosphate → all-trans-Octaprenyl diphosphate + Diphosphate in the cytosol. all-trans-Heptaprenyltransferase (EC 2.5.1.90), no gene assigned.

Genes: ADH70_RS04290, ADH70_RS04285, ADH70_RS03050, ADH70_RS04345